Path2Models BMID000000142385: Phenylalanine, tyrosine and tryptophan biosynthesis
Organism: Ketogulonicigenium vulgare (strain WSH-001)
31 reactions and 20 genes.
The model assigns no subsystems; reactions are grouped by the KEGG pathway of their KEGG reaction, so a group may be only a fragment of its pathway. Arrows are two-way because the pipeline did not curate directions.

- H2O + D-glyceraldehyde 3-phosphate + L-tryptophan zwitterion ⇌ L-serine + (1S,2R)-1-C-(indol-3-yl)glycerol 3-phosphate(2-) in the intracellular. L-serine hydro-lyase [adding 1-C-(indol-3-yl)glycerol 3-phosphate; L-tryptophan and glyceraldehyde-3-phosphate-forming] (EC 4.2.1.20), encoded by KVU_0270 or KVU_0274.
- indole + D-glyceraldehyde 3-phosphate ⇌ (1S,2R)-1-C-(indol-3-yl)glycerol 3-phosphate(2-) in the intracellular. (1S,2R)-1-C-(indol-3-yl)glycerol 3-phosphate D-glyceraldehyde-3-phosphate-lyase (EC 4.1.2.8, 4.2.1.20), encoded by KVU_0274.
- H(+) + 1-(2-carboxylatophenylamino)-1-deoxy-D-ribulose 5-phosphate(3-) ⇌ CO(2) + H2O + (1S,2R)-1-C-(indol-3-yl)glycerol 3-phosphate(2-) in the intracellular. 1-(2-Carboxyphenylamino)-1-deoxy-D-ribulose-5-phosphate carboxy-lyase(cyclizing) (EC 4.1.1.48), encoded by KVU_0607.
- H(+) + prephenate ⇌ CO(2) + H2O + keto-phenylpyruvate in the intracellular. prephenate hydro-lyase (decarboxylating; phenylpyruvate-forming) (EC 1.3.1.12, 4.2.1.51, 4.2.1.91), encoded by KVU_0426.
- H(+) + L-arogenate(1-) ⇌ CO(2) + H2O + L-phenylalanine in the intracellular. L-arogenate hydro-lyase (decarboxylating; L-phenylalanine-forming) (EC 4.2.1.51, 4.2.1.91), encoded by KVU_0426.
- prephenate + NAD(+) ⇌ NADH(2-) + CO(2) + 3-(4-hydroxyphenyl)pyruvate in the intracellular. Prephenate:NAD+ oxidoreductase(decarboxylating) (EC 1.3.1.12, 1.3.1.43, 1.3.1.52), encoded by KVU_0442.
- 2-oxoglutarate + L-tyrosine zwitterion ⇌ 3-(4-hydroxyphenyl)pyruvate + L-glutamate in the intracellular. L-tyrosine:2-oxoglutarate aminotransferase (EC 2.6.1.1, 2.6.1.5, 2.6.1.57, 2.6.1.9), encoded by KVU_0685 or KVU_1349 or KVU_0441 or KVU_1757 or KVU_0066.
- CO(2) + 3-(4-hydroxyphenyl)pyruvate + NADPH ⇌ NADP(+) + prephenate in the intracellular. Prephenate:NADP+ oxidoreductase(decarboxylating) (EC 1.3.1.13, 1.3.1.43), encoded by KVU_0442.
- H(+) + NADPH + 3-Dehydroshikimate ⇌ NADP(+) + shikimate in the intracellular. Shikimate:NADP+ 3-oxidoreductase (EC 1.1.1.25, 1.1.1.282), encoded by KVU_2375.
- CO(2) + NADPH + L-tyrosine zwitterion ⇌ NADP(+) + L-arogenate(1-) in the intracellular. L-arogenate:NADP+ oxidoreductase (EC 1.3.1.43, 1.3.1.78, 1.3.1.79), encoded by KVU_0442.
- oxaloacetate + L-arogenate(1-) ⇌ L-aspartate(1-) + prephenate in the intracellular. L-arogenate:2-oxoglutarate aminotransferase (EC 2.6.1.57, 2.6.1.78), encoded by KVU_0066.
- chorismate(2-) ⇌ prephenate in the intracellular. Chorismate pyruvatemutase (EC 5.4.99.5), encoded by KVU_2428.
- 2-oxoglutarate + L-arogenate(1-) ⇌ prephenate + L-glutamate in the intracellular. L-arogenate:2-oxoglutarate aminotransferase (EC 2.6.1.79), encoded by KVU_0066.
- 2-oxoglutarate + L-phenylalanine ⇌ keto-phenylpyruvate + L-glutamate in the intracellular. L-Phenylalanine:2-oxoglutarate aminotransferase (EC 2.6.1.1, 2.6.1.24, 2.6.1.42, 2.6.1.5, 2.6.1.57, 2.6.1.58, 2.6.1.60, 2.6.1.7, 2.6.1.9), encoded by KVU_0066 or KVU_0441 or KVU_1757 or KVU_0685 or KVU_1349.
- H(+) + anthranilate + pyruvate + L-glutamate ⇌ chorismate(2-) + L-glutamine zwitterion in the intracellular. Chorismate pyruvate-lyase (amino-accepting) (EC 4.1.3.27), encoded by KVU_0612.
- H(+) + anthranilate + H2O + pyruvate ⇌ NH4(+) + chorismate(2-) in the intracellular. chorismate pyruvate-lyase (amino-accepting; anthranilate-forming) (EC 4.1.3.27), encoded by KVU_0612.
- H2O + NAD(+) + L-phenylalanine ⇌ H(+) + NADH(2-) + NH4(+) + keto-phenylpyruvate in the intracellular. L-phenylalanine:NAD+ oxidoreductase (deaminating) (EC 1.4.1.20, 1.4.1.9), encoded by KVU_0066 or KVU_0441 or KVU_0685 or KVU_1349 or KVU_1757.
- NADH(2-) + CO(2) + L-tyrosine zwitterion ⇌ L-arogenate(1-) + NAD(+) in the intracellular. L-arogenate:NAD+ oxidoreductase (EC 1.3.1.43, 1.3.1.79), encoded by KVU_0442.
- H(+) + NADH(2-) + 3-Dehydroshikimate ⇌ shikimate + NAD(+) in the intracellular. shikimate:NAD+ 3-oxidoreductase (EC 1.1.1.-, 1.1.1.25, 1.1.1.282), encoded by KVU_2375.
- 3-Dehydroshikimate + pyrroloquinoline quinol(3-) ⇌ pyrroloquinoline quinone + shikimate in the intracellular. Shikimate:pyrroloquinoline-quinone 3-oxidoreductase (EC 1.1.5.8, 1.1.99.25), encoded by KVU_2375.
- H2O + dioxygen + L-phenylalanine ⇌ NH4(+) + keto-phenylpyruvate + hydrogen peroxide in the intracellular. L-Phenylalanine:oxygen oxidoreductase (deaminating) (EC 1.4.3.2), encoded by KVU_0066 or KVU_0441 or KVU_0685 or KVU_1349 or KVU_1757.
- H(+) + H2O + dioxygen + L-tyrosine zwitterion ⇌ H(+) + NH4(+) + 3-(4-hydroxyphenyl)pyruvate + hydrogen peroxide in the intracellular. L-Tyrosine:oxygen oxidoreductase (deaminating) (EC 1.4.3.2), encoded by KVU_0066 or KVU_0441 or KVU_0685 or KVU_1349 or KVU_1757.
- pyruvate + L-tyrosine zwitterion ⇌ 3-(4-hydroxyphenyl)pyruvate + L-alanine zwitterion in the intracellular. L-tyrosine:pyruvate aminotransferase (EC 2.6.1.58), encoded by KVU_0066 or KVU_0441 or KVU_0685 or KVU_1349 or KVU_1757.
- pyruvate + L-phenylalanine ⇌ keto-phenylpyruvate + L-alanine zwitterion in the intracellular. L-phenylalanine:pyruvate aminotransferase (EC 2.6.1.58), encoded by KVU_0066 or KVU_0441 or KVU_0685 or KVU_1349 or KVU_1757.
- H2O + L-tryptophan zwitterion ⇌ indole + L-serine in the intracellular. L-serine hydro-lyase (adding indole; L-tryptophan-forming) (EC 4.2.1.122, 4.2.1.20), encoded by KVU_0270 or KVU_0274.
- H2O + D-erythrose 4-phosphate(2-) + phosphoenolpyruvate ⇌ 7-phospho-2-dehydro-3-deoxy-D-arabino-heptonate + phosphate in the intracellular. Phosphoenolpyruvate:D-erythrose-4-phosphate C-(1-carboxyvinyl)transferase (phosphate hydrolysing, 2-carboxy-2-oxoethyl-forming) (EC 2.5.1.54, 4.1.2.15), encoded by KVU_0849.
- (-)-3-dehydroquinate + phosphate ⇌ 7-phospho-2-dehydro-3-deoxy-D-arabino-heptonate in the intracellular. 2-Dehydro-3-deoxy-D-arabino-heptonate 7-phosphate phosphate-lyase (cyclyzing) (EC 4.2.3.4, 4.6.1.3), encoded by KVU_PA0203.
- anthranilate + 5-phosphoribosyl diphosphate ⇌ diphosphate(3-) + N-(5-phosphonato-beta-D-ribosyl)anthranilate in the intracellular. N-(5-Phospho-D-ribosyl)anthranilate:pyrophosphate phosphoribosyl-transferase (EC 2.4.2.18), encoded by KVU_0609.
- N-(5-phosphonato-beta-D-ribosyl)anthranilate ⇌ 1-(2-carboxylatophenylamino)-1-deoxy-D-ribulose 5-phosphate(3-) in the intracellular. N-(5-Phospho-beta-D-ribosyl)anthranilate ketol-isomerase (EC 5.3.1.24), encoded by KVU_0268.
- 3-phosphoshikimate + phosphoenolpyruvate ⇌ 5-O-(1-carboxylatovinyl)-3-phosphonatoshikimate + phosphate in the intracellular. Phosphoenolpyruvate:3-phosphoshikimate 5-O-(1-carboxyvinyl)-transferase (EC 2.5.1.19), encoded by KVU_0103.
- H2O + 3-Dehydroshikimate ⇌ (-)-3-dehydroquinate in the intracellular. 3-Dehydroquinate hydro-lyase (EC 4.2.1.10), encoded by KVU_0110 or KVU_2382.

Genes: KVU_0270, KVU_0274, KVU_0685, KVU_1349, KVU_0441, KVU_1757, KVU_0066, KVU_0849, KVU_0607, KVU_0268, KVU_0609, KVU_0612, KVU_2428, KVU_0426, KVU_0442, KVU_0103, KVU_2375, KVU_0110, KVU_2382, KVU_PA0203